1896977.0 (lanl/friendlyNets): One carbon pool by folate
Organism: Clostridium sp. 26_21
5 reactions and 3 genes.
The model file names no subsystems; reactions are grouped by the subsystem or pathway that their identifiers have in BiGG, VMH, KEGG or MetaCyc, so a group may be only a fragment of its pathway.

1. 5,10-methylenetetrahydrofolate:NADP+ oxidoreductase, EC 1.5.1.5
   5-10-Methylenetetrahydrofolate + NADP ⇌ 5-10-Methenyltetrahydrofolate + NADPH  (cytosol)
   Genes: OKZ56402.1

2. 5,10-Methenyltetrahydrofolate 5-hydrolase(decyclizing), EC 3.5.4.9
   H2O + 5-10-Methenyltetrahydrofolate ⇌ 10-Formyltetrahydrofolate + H+  (cytosol)
   Genes: OKZ56402.1

3. Formate:tetrahydrofolate ligase (ADP-forming), EC 6.3.4.3
   Tetrahydrofolate + ATP + Formate → ADP + Phosphate + 10-Formyltetrahydrofolate  (cytosol)
   Genes: OKZ57584.1

4. 5,6,7,8-Tetrahydrofolate:NADP+ oxidoreductase, EC 1.5.1.3
   NADP + Tetrahydrofolate ⇌ NADPH + H+ + Dihydrofolate  (cytosol)
   Genes: OKZ57585.1

5. Dihydrofolate:NADP+ oxidoreductase, EC 1.5.1.3
   Dihydrofolate + NADP ⇌ Folate + NADPH + H+  (cytosol)
   Genes: OKZ57585.1

Genes: OKZ56402.1, OKZ57584.1, OKZ57585.1